One subsystem of Path2Models BMID000000141673, a genome-scale metabolic model of Brucella abortus A13334: 10 reactions and 10 genes.
The model assigns no subsystems; reactions are grouped by the KEGG pathway of their KEGG reaction, so a group may be only a fragment of its pathway. Arrows are two-way because the pipeline did not curate directions.

1. 5,6-Dihydrouracil amidohydrolase, EC 3.5.2.2
   H2O + 5,6-dihydrouracil <-> H(+) + N-carbamoyl-beta-alaninate  (intracellular)
   Genes: BAA13334_I03481

2. 4-aminobutanal:NAD+ 1-oxidoreductase, EC 1.2.1.-, 1.2.1.19, 1.2.1.3
   H2O + 4-ammoniobutanal + NAD(+) <-> 2 H(+) + NADH(2-) + 4-aminobutanoate  (intracellular)
   Genes: BAA13334_I00128 or BAA13334_II00752

3. 3-Oxopropanoate:NAD+ oxidoreductase (decarboxylating, CoA-acetylating), EC 1.2.1.-, 1.2.1.18, 1.2.1.27
   CoA + 3-oxopropanoate + NAD(+) <-> NADH(2-) + CO(2) + acetyl-CoA(4-)  (intracellular)
   Genes: BAA13334_I01053

4. 3-Oxopropanoate:NADP+ oxidoreductase (decarboxylating, CoA-acetylating), EC 1.2.1.-, 1.2.1.18
   CO(2) + acetyl-CoA(4-) + NADPH <-> CoA + 3-oxopropanoate + NADP(+)  (intracellular)
   Genes: BAA13334_I01053

5. L-Alanine:3-oxopropanoate aminotransferase, EC 2.6.1.18
   3-oxopropanoate + L-alanine zwitterion <-> beta-alanine zwitterion + pyruvate  (intracellular)
   Genes: BAA13334_II00716

6. (R)-Pantoate:beta-alanine ligase (AMP-forming), EC 6.3.2.1
   H(+) + diphosphate(3-) + AMP + (R)-pantothenate <-> beta-alanine zwitterion + ATP + (R)-pantoate  (intracellular)
   Genes: BAA13334_I03395

7. L-aspartate 1-carboxy-lyase (beta-alanine-forming), EC 4.1.1.11, 4.1.1.15
   H(+) + L-aspartate(1-) <-> CO(2) + beta-alanine zwitterion  (intracellular)
   Genes: BAA13334_II01570 or BAA13334_II01572

8. 3-aminopropanal:NAD+ oxidoreductase, EC 1.2.1.-, 1.2.1.19, 1.2.1.3, 1.2.1.5, 1.2.1.8
   H2O + 3-ammoniopropanal + NAD(+) <-> 2 H(+) + NADH(2-) + beta-alanine zwitterion  (intracellular)
   Genes: BAA13334_I00128 or BAA13334_II00752

9. beta-alanine:2-oxoglutarate aminotransferase, EC 2.6.1.19, 2.6.1.55
   3-oxopropanoate + L-glutamate <-> beta-alanine zwitterion + 2-oxoglutarate  (intracellular)
   Genes: BAA13334_II00716

10. 3-Hydroxypropionyl-CoA hydro-lyase, EC 4.2.1.116, 4.2.1.17
   H2O + acryloyl-CoA(4-) <-> 3-hydroxypropanoyl-CoA(4-)  (intracellular)
   Genes: BAA13334_I00477 or BAA13334_II00927

Genes: BAA13334_I03481, BAA13334_I00128, BAA13334_II00752, BAA13334_I00477, BAA13334_II00927, BAA13334_I01053, BAA13334_II00716, BAA13334_I03395, BAA13334_II01570, BAA13334_II01572

Subsystem: beta-Alanine metabolism